Chloroalkane and chloroalkene degradation in Streptococcus parasanguinis FW213
Subsystem of Path2Models BMID000000142549, a genome-scale metabolic model of Streptococcus parasanguinis FW213. It holds 2 reactions and 2 genes.
The model assigns no subsystems; reactions are grouped by the KEGG pathway of their KEGG reaction, so a group may be only a fragment of its pathway. Arrows are two-way because the pipeline did not curate directions.

reaction | equation | compartment | EC | gene rule | PMID
MNXR15972_i: trans-3-Chloro-2-propene-1-ol:NAD+ oxidoreductase | H(+) + NADH(2-) + trans-3-Chloroallyl aldehyde <=> 3-chloroprop-2-en-1-ol + NAD(+) | intracellular | 1.1.1.1 | Spaf_0058 or Spaf_0170 | -
MNXR15973_i: cis-3-chloro-2-propene-1-ol:NAD+ oxidoreductase | H(+) + NADH(2-) + cis-3-Chloroallyl aldehyde <=> cis-3-chloroprop-2-en-1-ol + NAD(+) | intracellular | 1.1.1.1 | Spaf_0058 or Spaf_0170 | -

Genes: Spaf_0058, Spaf_0170